model_Lplantarum_diamond_sampler (BioSystemsUM/merlinv4_paper): Reactions with no subsystem
Organism: Lactiplantibacillus plantarum WCFS1
121 reactions and 148 genes.

reaction | equation | compartment | EC | gene rule | PMID
R03643__in: Vitamin K + NADH + H+ <=> Reduced Vitamin K + NAD+ | H+ + Vitamin K + NADH ⇌ Reduced Vitamin K + NAD+ | inside | 1.6.5.2 | lp_0244 | -
R11885__in: 2 Ubiquinol <=> 2 Ubiquinone + 4 H+ + 4 e- | 2 Ubiquinol ⇌ 4 e- + 4 H+ + 2 Ubiquinone | inside | 7.1.1.7 | lp_1126 | -
R11886__in: Oxygen + 4 H+ + 4 e- <=> 2 H2O | Oxygen + 4 e- + 4 H+ ⇌ 2 H2O | inside | 7.1.1.7 | lp_1126 | -
R10593__in: 4-Hydroxy-2,5-dimethylfuran-3(2H)-one + NADP+ <=> 4-Hydroxy-5-methyl-2-methylenefuran-3(2H)-one + NADPH + H+ | 4-Hydroxy-2,5-dimethylfuran-3(2H)-one + NADP+ ⇌ H+ + 4-Hydroxy-5-methyl-2-methylenefuran-3(2H)-one + NADPH | inside | 1.3.1.105 | lp_2677 or lp_1939 or lp_0082 | -
R02770__in: N-Acyl-D-mannosamine 6-phosphate <=> N-Acyl-D-glucosamine 6-phosphate | N-Acyl-D-mannosamine 6-phosphate ⇌ N-Acyl-D-glucosamine 6-phosphate | inside | 5.1.3.9 | lp_3571 | -
R02940__in: 2-Propynal + NAD+ + H2O <=> Propynoate + NADH + H+ | H2O + NAD+ + 2-Propynal ⇌ Propynoate + H+ + NADH | inside | 1.2.1.3 | lp_2873 | -
R00814__in: trans-1,2-Dihydrobenzene-1,2-diol + NADP+ <=> Catechol + NADPH + H+ | trans-1,2-Dihydrobenzene-1,2-diol + NADP+ ⇌ H+ + NADPH + Catechol | inside | 1.3.1.20 | lp_1136 | -
R04928__in: ATP + Adenylylselenate <=> ADP + 3'-Phosphoadenylylselenate | ATP + Adenylylselenate ⇌ 3'-Phosphoadenylylselenate + ADP | inside | 2.7.1.25 | lp_1379 | -
R03618__in: alpha-D-Galactosyl-(1->4)-beta-D-galactosyl-(1->4)-beta-D-glucosyl-(1<->1)-ceramide + H2O <=> D-Galactose + Lactosylceramide | H2O + alpha-D-Galactosyl-(1->4)-beta-D-galactosyl-(1->4)-beta-D-glucosyl-(1<->1)-ceramide ⇌ D-Galactose + Lactosylceramide | inside | 3.2.1.22, 3.2.1.47 | lp_3485 | -
R01100__in: Lactose + H2O <=> D-Glucose + D-Galactose | H2O + Lactose ⇌ D-Glucose + D-Galactose | inside | 3.2.1.23, 3.2.1.108 | lp_3483 or lp_3484 or lp_3469 | -
R03492__in: GA2 + H2O <=> Lactosylceramide + N-Acetyl-D-galactosamine | H2O + GA2 ⇌ N-Acetyl-D-galactosamine + Lactosylceramide | inside | 3.2.1.52 | lp_3645 | -
R04184__in: alpha-D-Galactosyl-(1->4)-beta-D-galactosyl-(1->4)-beta-D-glucosyl-(1<->1)-ceramide + N-Acetyl-D-galactosamine <=> Globoside + H2O | alpha-D-Galactosyl-(1->4)-beta-D-galactosyl-(1->4)-beta-D-glucosyl-(1<->1)-ceramide + N-Acetyl-D-galactosamine ⇌ H2O + Globoside | inside | 3.2.1.52 | lp_3645 | -
R04586__in: N-Acetyl-D-galactosaminyl-(N-acetylneuraminyl)-D-galactosyl-D-glucosylceramide + H2O <=> GM3 + N-Acetyl-D-galactosamine | H2O + N-Acetyl-D-galactosaminyl-(N-acetylneuraminyl)-D-galactosyl-D-glucosylceramide ⇌ GM3 + N-Acetyl-D-galactosamine | inside | 3.2.1.52 | lp_3645 | -
R01195__in: 2 Reduced ferredoxin + NADP+ + H+ <=> 2 Oxidized ferredoxin + NADPH | H+ + NADP+ + 2 Reduced ferredoxin ⇌ 2 Oxidized ferredoxin + NADPH | inside | 1.18.1.2 | lp_2585 | -
R02728__in: beta-D-Glucose 1-phosphate <=> beta-D-Glucose 6-phosphate | beta-D-Glucose 1-phosphate ⇌ beta-D-Glucose 6-phosphate | inside | 5.4.2.6 | lp_0027 or lp_0066 | -
R11921__in: Ni(II)-pyridinium-3,5-bisthiocarboxylate mononucleotide <=> Pyridinium-3,5-bisthiocarboxylate mononucleotide + Nickel(2+) | Ni(II)-pyridinium-3,5-bisthiocarboxylate mononucleotide ⇌ Pyridinium-3,5-bisthiocarboxylate mononucleotide + Nickel(2+) | inside | 4.99.1.12 | lp_0106 | -
R07175__in: 2 CoA + NADP+ <=> CoA-disulfide + NADPH + H+ | NADP+ + 2 CoA ⇌ H+ + CoA-disulfide + NADPH | inside | 1.8.1.14 | lp_1925 | -
R12035__in: Anthranilate + N,N-Dimethyl-1,4-phenylenediamine + 2 NAD+ <=> Methyl red + 2 NADH + 2 H+ | Anthranilate + N,N-Dimethyl-1,4-phenylenediamine + 2 NAD+ ⇌ Methyl red + 2 H+ + 2 NADH | inside | 1.7.1.17 | lp_0075 or lp_0955 | -
R04783__in: 3-Ketolactose + H2O <=> 3-Keto-beta-D-galactose + beta-D-Glucose | H2O + 3-Ketolactose ⇌ 3-Keto-beta-D-galactose + beta-D-Glucose | inside | 3.2.1.23 | lp_3483 or lp_3484 or lp_3469 | -
R10342__in: 2 ATP <=> 2 Diphosphate + Cyclic di-3',5'-adenylate | 2 ATP ⇌ 2 Diphosphate + Cyclic di-3',5'-adenylate | inside | 2.7.7.85 | lp_0818 | -
R12345__in: Cyclic di-3',5'-adenylate + H2O <=> 5'-O-Phosphonoadenylyl-(3'->5')-adenosine | H2O + Cyclic di-3',5'-adenylate ⇌ 5'-O-Phosphonoadenylyl-(3'->5')-adenosine | inside | 3.1.4.59 | lp_0012 | -
R00090__in: Hydrogen peroxide + NADH + H+ <=> NAD+ + 2 H2O | H+ + NADH + Hydrogen peroxide ⇌ 2 H2O + NAD+ | inside | 1.11.1.1 | lp_1941 or lp_3449 | -
R03528__in: L-Cysteine-S-conjugate + H2O <=> Aryl thiol + Ammonia + Pyruvate | H2O + L-Cysteine-S-conjugate ⇌ Ammonia + Aryl thiol + Pyruvate | inside | 4.4.1.13 | lp_3517 | -
R00572__in: CTP + Pyruvate <=> CDP + Phosphoenolpyruvate | Pyruvate + CTP ⇌ Phosphoenolpyruvate + CDP | inside | 2.7.1.40 | lp_1897 | -
R00724__in: ITP + Pyruvate <=> IDP + Phosphoenolpyruvate | ITP + Pyruvate ⇌ Phosphoenolpyruvate + IDP | inside | 2.7.1.40 | lp_1897 | -
R00208__in: Phosphoenolpyruvate + H2O <=> Pyruvate + Orthophosphate | Phosphoenolpyruvate + H2O ⇌ Pyruvate + Orthophosphate | inside | 3.1.3.60 | lp_2299 | -
R12188__in: L-Cysteine-S-conjugate + H2O <=> Thiol + Ammonia + Pyruvate | H2O + L-Cysteine-S-conjugate ⇌ Thiol + Ammonia + Pyruvate | inside | 4.4.1.13 | lp_3517 | -
R02953__in: S-Alkyl-L-cysteine + H2O <=> Alkyl thiol + Ammonia + Pyruvate | H2O + S-Alkyl-L-cysteine ⇌ Ammonia + Alkyl thiol + Pyruvate | inside | 4.4.1.13 | lp_3517 | -
R00659__in: UTP + Pyruvate <=> UDP + Phosphoenolpyruvate | UTP + Pyruvate ⇌ Phosphoenolpyruvate + UDP | inside | 2.7.1.40 | lp_1897 | -
R00770__in: ITP + D-Fructose 6-phosphate <=> IDP + D-Fructose 1,6-bisphosphate | ITP + D-Fructose 6-phosphate ⇌ D-Fructose 1,6-bisphosphate + IDP | inside | 2.7.1.11 | lp_1898 | -
R00767__in: CTP + D-Fructose 6-phosphate <=> CDP + D-Fructose 1,6-bisphosphate | D-Fructose 6-phosphate + CTP ⇌ CDP + D-Fructose 1,6-bisphosphate | inside | 2.7.1.11 | lp_1898 | -
R00769__in: UTP + D-Fructose 6-phosphate <=> UDP + D-Fructose 1,6-bisphosphate | UTP + D-Fructose 6-phosphate ⇌ UDP + D-Fructose 1,6-bisphosphate | inside | 2.7.1.11 | lp_1898 | -
R04506__in: 3alpha,7alpha-Dihydroxy-5beta-cholestan-26-al + NAD+ + H2O <=> 3alpha,7alpha-Dihydroxy-5beta-cholestanate + NADH + H+ | H2O + 3alpha,7alpha-Dihydroxy-5beta-cholestan-26-al + NAD+ ⇌ H+ + 3alpha,7alpha-Dihydroxy-5beta-cholestanate + NADH | inside | 1.2.1.3 | lp_2873 | -
R11566__in: 7alpha-Hydroxy-3-oxochol-4-en-24-oyl-CoA <=> 3-Oxochola-4,6-dien-24-oyl-CoA + H2O | 7alpha-Hydroxy-3-oxochol-4-en-24-oyl-CoA ⇌ H2O + 3-Oxochola-4,6-dien-24-oyl-CoA | inside | 4.2.1.106 | lp_3159 | -
R00651__in: O-Acetyl-L-homoserine + Methanethiol <=> L-Methionine + Acetate | O-Acetyl-L-homoserine + Methanethiol ⇌ L-Methionine + Acetate | inside | 2.5.1.49 | lp_2536 | -
R03601__in: O-Acetyl-L-serine + Hydrogen selenide <=> L-Selenocysteine + Acetate | Hydrogen selenide + O-Acetyl-L-serine ⇌ Acetate + L-Selenocysteine | inside | 2.5.1.47 | lp_0256 | -
R00362__in: Citrate <=> Acetate + Oxaloacetate | Citrate ⇌ Acetate + Oxaloacetate | inside | 4.1.3.6 | lp_1108 or lp_1109 | -
R04449__in: ATP + Acetate + Holo-[citrate (pro-3S)-lyase] <=> AMP + Diphosphate + Acetyl-[citrate (pro-3S)-lyase] | Acetate + Holo-[citrate (pro-3S)-lyase] + ATP ⇌ Diphosphate + Acetyl-[citrate (pro-3S)-lyase] + AMP | inside | 6.2.1.22 | lp_1106 | -
R01323__in: Acetyl-CoA + Citrate <=> Acetate + (3S)-Citryl-CoA | Citrate + Acetyl-CoA ⇌ (3S)-Citryl-CoA + Acetate | inside | 2.8.3.10 | lp_1109 | -
R04859__in: O-Acetyl-L-serine + Thiosulfate + Thioredoxin + H+ <=> L-Cysteine + Sulfite + Thioredoxin disulfide + Acetate | Thiosulfate + H+ + Thioredoxin + O-Acetyl-L-serine ⇌ Sulfite + Acetate + L-Cysteine + Thioredoxin disulfide | inside | 2.5.1.47, 2.5.1.49 | lp_0256 or lp_2536 | -
R04945__in: O-Acetyl-L-homoserine + L-Selenocysteine <=> L-Selenocystathionine + Acetate | O-Acetyl-L-homoserine + L-Selenocysteine ⇌ Acetate + L-Selenocystathionine | inside | 2.5.1.48 | lp_0255 or lp_2634 | -
R02508__in: Cystathionine + Succinate <=> O-Succinyl-L-homoserine + L-Cysteine | Cystathionine + Succinate ⇌ L-Cysteine + O-Succinyl-L-homoserine | inside | 2.5.1.48 | lp_2634 or lp_0255 | -
R12570__in: Thioredoxin + ROOH <=> Thioredoxin disulfide + H2O + ROH | ROOH + Thioredoxin ⇌ H2O + ROH + Thioredoxin disulfide | inside | 1.11.1.24 | lp_2323 | -
R07606__in: L-Methionine + Thioredoxin disulfide + H2O <=> L-Methionine (S)-S-oxide + Thioredoxin | H2O + L-Methionine + Thioredoxin disulfide ⇌ Thioredoxin + L-Methionine (S)-S-oxide | inside | 1.8.4.11, 1.8.4.13 | lp_1979 or lp_1835 or lp_1339 | -
R10927__in: Arsenate ion + Thioredoxin <=> Arsenite + Thioredoxin disulfide + H2O | Thioredoxin + Arsenate ion ⇌ Arsenite + H2O + Thioredoxin disulfide | inside | 1.20.4.4 | lp_0059 | -
R07608__in: L-Methionine + Thioredoxin disulfide + H2O <=> L-Methionine (R)-S-oxide + Thioredoxin | H2O + L-Methionine + Thioredoxin disulfide ⇌ Thioredoxin + L-Methionine (R)-S-oxide | inside | 1.8.4.14 | lp_2330 | -
R02016__in: Thioredoxin + NADP+ <=> Thioredoxin disulfide + NADPH + H+ | NADP+ + Thioredoxin ⇌ H+ + NADPH + Thioredoxin disulfide | inside | 1.8.1.9 | lp_0761 | -
R11063__in: S-Methyl-L-methionine + L-Homocysteine <=> 2 L-Methionine | S-Methyl-L-methionine + L-Homocysteine ⇌ 2 L-Methionine | inside | 2.1.1.10 | lp_1298 | -
R07319__in: alpha-Maltose <=> beta-Maltose | alpha-Maltose ⇌ beta-Maltose | inside | 5.1.3.21 | lp_0826 | -
R02172__in: Pyrimidine nucleoside + H2O <=> Pyrimidine + D-Ribose + H+ | H2O + Pyrimidine nucleoside ⇌ D-Ribose + H+ + Pyrimidine | inside | 3.2.2.8 | lp_2591 | -
R07318__in: 7alpha,12alpha-Dihydroxy-3-oxochol-4-enoate <=> 12alpha-Hydroxy-3-oxochola-4,6-dienoate + H2O | 7alpha,12alpha-Dihydroxy-3-oxochol-4-enoate ⇌ H2O + 12alpha-Hydroxy-3-oxochola-4,6-dienoate | inside | 4.2.1.106 | lp_3159 | -
R04206__in: 3-Phospho-D-erythronate <=> Phosphoenol-4-deoxy-3-tetrulosonate + H2O | 3-Phospho-D-erythronate ⇌ H2O + Phosphoenol-4-deoxy-3-tetrulosonate | inside | 4.2.1.11 | lp_0792 or lp_1920 | -
R07267__in: all-trans-Octaprenyl diphosphate + Isopentenyl diphosphate <=> Diphosphate + all-trans-Nonaprenyl diphosphate | all-trans-Octaprenyl diphosphate + Isopentenyl diphosphate ⇌ Diphosphate + all-trans-Nonaprenyl diphosphate | inside | 2.5.1.85, 2.5.1.84 | lp_1134 | -
R09641__in: UDP-glucose + di-trans,poly-cis-Undecaprenyl phosphate <=> UMP + alpha-D-Glucopyranosyl-diphospho-ditrans,octacis-undecaprenol | di-trans,poly-cis-Undecaprenyl phosphate + UDP-glucose ⇌ UMP + alpha-D-Glucopyranosyl-diphospho-ditrans,octacis-undecaprenol | inside | 2.7.8.31 | lp_2104 | -
R10465__in: UDP-N-acetyl-D-galactosamine + di-trans,poly-cis-Undecaprenyl phosphate <=> UMP + N-Acetyl-alpha-D-galactosaminyl-diphospho-ditrans,octacis-undecaprenol | di-trans,poly-cis-Undecaprenyl phosphate + UDP-N-acetyl-D-galactosamine ⇌ N-Acetyl-alpha-D-galactosaminyl-diphospho-ditrans,octacis-undecaprenol + UMP | inside | 2.7.8.40 | lp_1201 | -
R11565__in: 7alpha,12alpha-Dihydroxy-3-oxochol-4-en-24-oyl-CoA <=> 12alpha-Hydroxy-3-oxochola-4,6-dien-24-oyl-CoA + H2O | 7alpha,12alpha-Dihydroxy-3-oxochol-4-en-24-oyl-CoA ⇌ H2O + 12alpha-Hydroxy-3-oxochola-4,6-dien-24-oyl-CoA | inside | 4.2.1.106 | lp_3159 | -
R00602__in: Methanol + Hydrogen peroxide <=> Formaldehyde + 2 H2O | Methanol + Hydrogen peroxide ⇌ 2 H2O + Formaldehyde | inside | 1.11.1.21, 1.11.1.7, 1.11.1.6 | lp_3578 | -
R11173__in: Adenosylcobalamin 5'-phosphate + H2O <=> Cobamide coenzyme + Orthophosphate | H2O + Adenosylcobalamin 5'-phosphate ⇌ Cobamide coenzyme + Orthophosphate | inside | 3.1.3.73 | lp_0971 | -
R00188__in: Adenosine 3',5'-bisphosphate + H2O <=> AMP + Orthophosphate | H2O + Adenosine 3',5'-bisphosphate ⇌ AMP + Orthophosphate | inside | 3.1.3.97, 3.1.3.7 | lp_2279 or lp_1380 | -
R00835__in: D-Glucose 6-phosphate + NADP+ <=> D-Glucono-1,5-lactone 6-phosphate + NADPH + H+ | D-Glucose 6-phosphate + NADP+ ⇌ D-Glucono-1,5-lactone 6-phosphate + H+ + NADPH | inside | 1.1.1.49, 1.1.1.363 | lp_2681 | -
R01698__in: Dihydrolipoamide + NAD+ <=> Lipoamide + NADH + H+ | NAD+ + Dihydrolipoamide ⇌ Lipoamide + H+ + NADH | inside | 1.8.1.4 | lp_2151 | -
R12152__in: N-(5'-Phospho-D-1'-ribulosylformimino)-5-amino-1-(5''-phospho-D-ribosyl)-4-imidazolecarboxamide + Ammonia <=> 1-(5'-Phosphoribosyl)-5-amino-4-imidazolecarboxamide + D-erythro-1-(Imidazol-4-yl)glycerol 3-phosphate + H2O | N-(5'-Phospho-D-1'-ribulosylformimino)-5-amino-1-(5''-phospho-D-ribosyl)-4-imidazolecarboxamide + Ammonia ⇌ 1-(5'-Phosphoribosyl)-5-amino-4-imidazolecarboxamide + H2O + D-erythro-1-(Imidazol-4-yl)glycerol 3-phosphate | inside | 4.3.2.10 | lp_2554 or lp_2557 | -
R02878__in: 1-Octanol + NAD+ <=> 1-Octanal + NADH + H+ | NAD+ + 1-Octanol ⇌ H+ + 1-Octanal + NADH | inside | 1.1.1.73, 1.1.1.1 | lp_2873 | -
R02047__in: 3-Hydroxy-2-methylpropanoate + NAD+ <=> 2-Methyl-3-oxopropanoate + NADH + H+ | 3-Hydroxy-2-methylpropanoate + NAD+ ⇌ 2-Methyl-3-oxopropanoate + H+ + NADH | inside | 1.1.1.31 | lp_2548 | -
R01515__in: 3-Phospho-D-glyceroyl phosphate + H2O <=> 3-Phospho-D-glycerate + Orthophosphate | H2O + 3-Phospho-D-glyceroyl phosphate ⇌ Orthophosphate + 3-Phospho-D-glycerate | inside | 3.6.1.7 | lp_1554 | -
R08198__in: 2-Hydroxyglutarate + NAD+ <=> 2-Oxoglutarate + NADH + H+ | NAD+ + 2-Hydroxyglutarate ⇌ H+ + NADH + 2-Oxoglutarate | inside | 1.1.1.95 | lp_0203 | -
R11337__in: (R)-2-Hydroxyglutarate + NAD+ <=> 2-Oxoglutarate + NADH + H+ | (R)-2-Hydroxyglutarate + NAD+ ⇌ H+ + NADH + 2-Oxoglutarate | inside | 1.1.1.399 | lp_0203 | -
R00132__in: Carbonic acid <=> CO2 + H2O | Carbonic acid ⇌ H2O + CO2 | inside | 4.2.1.1 | lp_2736 | -
R01556__in: Acetyl-CoA + Maltose <=> CoA + Acetyl-maltose | Maltose + Acetyl-CoA ⇌ Acetyl-maltose + CoA | inside | 2.3.1.79 | lp_2861 or lp_2761 | -
R02163__in: Ubiquinol + NAD+ <=> Ubiquinone + NADH + H+ | NAD+ + Ubiquinol ⇌ H+ + Ubiquinone + NADH | inside | 1.6.5.9 | lp_0313 or lp_0912 | -
R00004__in: Diphosphate + H2O <=> 2 Orthophosphate | Diphosphate + H2O ⇌ 2 Orthophosphate | inside | 3.6.1.1 | lp_1837 | -
R01843__in: ATP + Sedoheptulose 7-phosphate <=> ADP + Sedoheptulose 1,7-bisphosphate | ATP + Sedoheptulose 7-phosphate ⇌ ADP + Sedoheptulose 1,7-bisphosphate | inside | 2.7.1.11 | lp_1898 | -
R03830__in: (S)-2-Haloacid + H2O <=> (R)-2-Hydroxyacid + Halide | H2O + (S)-2-Haloacid ⇌ Halide + (R)-2-Hydroxyacid | inside | 3.8.1.2, 3.8.1.10 | lp_2835 | -
R01441__in: ATP + Cellobiose <=> ADP + 6-Phospho-beta-D-glucosyl-(1,4)-D-glucose | ATP + Cellobiose ⇌ ADP + 6-Phospho-beta-D-glucosyl-(1,4)-D-glucose | inside | 2.7.1.85 | lp_3630 or lp_0441 | -
R11104__in: NADH + H2O <=> AMP + NMNH | H2O + NADH ⇌ AMP + NMNH | inside | 3.6.1.22 | lp_3123 | -
R07651__in: D-Alanyl-D-alanine + H2O <=> 2 D-Alanine | H2O + D-Alanyl-D-alanine ⇌ 2 D-Alanine | inside | 3.4.13.22 | lp_0769 | -
R10948__in: ATP + HCO3- <=> ADP + Carboxyphosphate | ATP + HCO3- ⇌ ADP + Carboxyphosphate | inside | 6.3.5.5 | lp_0527 or lp_2701 or lp_1783 or lp_0526 or lp_1784 or lp_2700 | -
R10949__in: Ammonia + Carboxyphosphate <=> Carbamate + Orthophosphate | Ammonia + Carboxyphosphate ⇌ Carbamate + Orthophosphate | inside | 6.3.5.5 | lp_1784 or lp_2700 or lp_1783 or lp_2701 or lp_0526 or lp_0527 | -
R03771__in: L-Lysyl-tRNA + Phosphatidylglycerol <=> tRNA(Lys) + 3-O-L-Lysyl-1-O-phosphatidylglycerol | Phosphatidylglycerol + L-Lysyl-tRNA ⇌ 3-O-L-Lysyl-1-O-phosphatidylglycerol + tRNA(Lys) | inside | 2.3.2.3 | lp_1277 or lp_0690 | -
R02707__in: N-Acetyl-D-mannosamine + UDP <=> UDP-N-acetyl-D-mannosamine + H2O | UDP + N-Acetyl-D-mannosamine ⇌ H2O + UDP-N-acetyl-D-mannosamine | inside | 5.1.3.14 | lp_1173 | -
R05566__in: UDP-N-acetyl-D-mannosamine + N-Acetyl-D-glucosaminyldiphosphoundecaprenol <=> UDP + N-Acetyl-beta-D-mannosaminyl-1,4-N-acetyl-D-glucosaminyldiphosphoundecaprenol | N-Acetyl-D-glucosaminyldiphosphoundecaprenol + UDP-N-acetyl-D-mannosamine ⇌ N-Acetyl-beta-D-mannosaminyl-1,4-N-acetyl-D-glucosaminyldiphosphoundecaprenol + UDP | inside | 2.4.1.187 | lp_0564 | -
R11558__in: CDP-glycerol + N-Acetyl-beta-D-mannosaminyl-1,4-N-acetyl-D-glucosaminyldiphosphoundecaprenol <=> CMP + 4-O-[(2R)-1-Glycerophospho]-N-acetyl-beta-D-mannosaminyl-(1->4)-N-acetyl-alpha-D-glucosaminyl-diphospho-ditrans,octacis-undecaprenol | N-Acetyl-beta-D-mannosaminyl-1,4-N-acetyl-D-glucosaminyldiphosphoundecaprenol + CDP-glycerol ⇌ CMP + 4-O-[(2R)-1-Glycerophospho]-N-acetyl-beta-D-mannosaminyl-(1->4)-N-acetyl-alpha-D-glucosaminyl-diphospho-ditrans,octacis-undecaprenol | inside | 2.7.8.44 | lp_1977 | -
R11612__in: CDP-glycerol + 4-O-[(2R)-1-Glycerophospho]-N-acetyl-beta-D-mannosaminyl-(1->4)-N-acetyl-alpha-D-glucosaminyl-diphospho-ditrans,octacis-undecaprenol <=> CMP + 4-O-Di[(2R)-1-glycerophospho]-N-acetyl-beta-D-mannosaminyl-(1->4)-N-acetyl-alpha-D-glucosaminyl-diphospho-ditrans,octacis-undecaprenol | 4-O-[(2R)-1-Glycerophospho]-N-acetyl-beta-D-mannosaminyl-(1->4)-N-acetyl-alpha-D-glucosaminyl-diphospho-ditrans,octacis-undecaprenol + CDP-glycerol ⇌ 4-O-Di[(2R)-1-glycerophospho]-N-acetyl-beta-D-mannosaminyl-(1->4)-N-acetyl-alpha-D-glucosaminyl-diphospho-ditrans,octacis-undecaprenol + CMP | inside | 2.7.8.45 | lp_0268 | -
R11621__in: 4-O-Di[(2R)-1-glycerophospho]-N-acetyl-beta-D-mannosaminyl-(1->4)-N-acetyl-alpha-D-glucosaminyl-diphospho-ditrans,octacis-undecaprenol + n CDP-ribitol <=> 4-O-(D-Ribitylphospho)n-di[(2R)-1-glycerophospho]-N-acetyl-beta-D-mannosaminyl-(1->4)-N-acetyl-alpha-D-glucosaminyl-diphospho-ditrans,octacis-undecaprenol + n CMP | 4-O-Di[(2R)-1-glycerophospho]-N-acetyl-beta-D-mannosaminyl-(1->4)-N-acetyl-alpha-D-glucosaminyl-diphospho-ditrans,octacis-undecaprenol + CDP-ribitol ⇌ CMP + 4-O-(D-Ribitylphospho)n-di[(2R)-1-glycerophospho]-N-acetyl-beta-D-mannosaminyl-(1->4)-N-acetyl-alpha-D-glucosaminyl-diphospho-ditrans,octacis-undecaprenol | inside | 2.7.8.14 | lp_1819 | -
R03255__in: 6-Phospho-beta-D-galactoside + H2O <=> Alcohol + D-Galactose 6-phosphate | H2O + 6-Phospho-beta-D-galactoside ⇌ Alcohol + D-Galactose 6-phosphate | inside | 3.2.1.85 | lp_2777 or lp_3132 or lp_2778 or lp_1401 or lp_3011 or lp_3525 or lp_0906 or lp_3526 or lp_3512 or lp_3629 | -
R00857__in: Glycerophosphodiester + H2O <=> Alcohol + sn-Glycerol 3-phosphate | H2O + Glycerophosphodiester ⇌ sn-Glycerol 3-phosphate + Alcohol | inside | 3.1.4.46 | lp_2344 or lp_2582 or lp_1578 | -
R00758__in: D-Mannitol 1-phosphate + NAD+ <=> D-Fructose 6-phosphate + NADH + H+ | D-Mannitol 1-phosphate + NAD+ ⇌ H+ + D-Fructose 6-phosphate + NADH | inside | 1.1.1.17 | lp_0233 | -
R08575__in: Sedoheptulose 7-phosphate + D-Glyceraldehyde 3-phosphate <=> D-Erythrose 4-phosphate + D-Fructose 6-phosphate | Sedoheptulose 7-phosphate + D-Glyceraldehyde 3-phosphate ⇌ D-Fructose 6-phosphate + D-Erythrose 4-phosphate | inside | 2.2.1.2 | lp_3539 | -
R00772__in: D-Mannose 6-phosphate <=> D-Fructose 6-phosphate | D-Mannose 6-phosphate ⇌ D-Fructose 6-phosphate | inside | 5.3.1.8 | lp_2384 | -
R01654__in: ATP + 10-Formyltetrahydrofolate + L-Glutamate <=> ADP + Orthophosphate + (6R)-10-Formyltetrahydropteroyldiglutamate | L-Glutamate + ATP + 10-Formyltetrahydrofolate ⇌ ADP + Orthophosphate + (6R)-10-Formyltetrahydropteroyldiglutamate | inside | 6.3.2.17, 6.3.2.12 | lp_2321 or lp_3296 | -
R02813__in: (R)-10-Hydroxystearate <=> (9Z)-Octadecenoic acid + H2O | (R)-10-Hydroxystearate ⇌ H2O + (9Z)-Octadecenoic acid | inside | 4.2.1.53 | lp_0139 | -
R11190__in: L-Alanyl-gamma-D-glutamyl-L-lysine + H2O <=> L-Alanyl-D-glutamate + L-Lysine | H2O + L-Alanyl-gamma-D-glutamyl-L-lysine ⇌ L-Alanyl-D-glutamate + L-Lysine | inside | 3.4.14.13 | lp_2520 | -
R03319__in: alpha-D-Hexose 1-phosphate <=> alpha-D-Hexose 6-phosphate | alpha-D-Hexose 1-phosphate ⇌ alpha-D-Hexose 6-phosphate | inside | 5.4.2.2 | lp_0764 | -
R07652__in: 2 trans,trans-Farnesyl diphosphate <=> 4,4'-Diapophytoene + 2 Diphosphate | 2 trans,trans-Farnesyl diphosphate ⇌ 2 Diphosphate + 4,4'-Diapophytoene | inside | 2.5.1.96 | lp_3263 | -
R12330__in: ATP + Undecaprenyl-diphospho-N-acetylmuramoyl-(N-acetylglucosamine)-L-alanyl-gamma-D-glutamyl-L-lysyl-D-alanyl-D-alanine <=> ADP + beta-D-GlcNAc-(1->4)-Mur2Ac(oyl-L-Ala-gamma-D-O-P-Glu-L-Lys-D-Ala-D-Ala)-diphospho-ditrans,octacis-undecaprenol | Undecaprenyl-diphospho-N-acetylmuramoyl-(N-acetylglucosamine)-L-alanyl-gamma-D-glutamyl-L-lysyl-D-alanyl-D-alanine + ATP ⇌ ADP + beta-D-GlcNAc-(1->4)-Mur2Ac(oyl-L-Ala-gamma-D-O-P-Glu-L-Lys-D-Ala-D-Ala)-diphospho-ditrans,octacis-undecaprenol | inside | 6.3.5.13 | lp_2380 or lp_2382 | -
R12331__in: beta-D-GlcNAc-(1->4)-Mur2Ac(oyl-L-Ala-gamma-D-O-P-Glu-L-Lys-D-Ala-D-Ala)-diphospho-ditrans,octacis-undecaprenol + Ammonia <=> Undecaprenyl-diphospho-N-acetylmuramoyl-(N-acetylglucosamine)-L-alanyl-D-isoglutaminyl-L-lysyl-D-alanyl-D-alanine + Orthophosphate | Ammonia + beta-D-GlcNAc-(1->4)-Mur2Ac(oyl-L-Ala-gamma-D-O-P-Glu-L-Lys-D-Ala-D-Ala)-diphospho-ditrans,octacis-undecaprenol ⇌ Undecaprenyl-diphospho-N-acetylmuramoyl-(N-acetylglucosamine)-L-alanyl-D-isoglutaminyl-L-lysyl-D-alanyl-D-alanine + Orthophosphate | inside | 6.3.5.13 | lp_2380 or lp_2382 | -
R09662__in: Reduced flavin + NAD+ <=> Flavin + NADH + H+ | NAD+ + Reduced flavin ⇌ Flavin + H+ + NADH | inside | 1.5.1.36 | lp_2733 | -
R00802__in: Sucrose + H2O <=> beta-D-Fructose + alpha-D-Glucose | H2O + Sucrose ⇌ alpha-D-Glucose + beta-D-Fructose | inside | 3.2.1.26, 3.2.1.20, 3.2.1.48 | lp_0187 or lp_3534 or lp_3627 | -
R08247__in: beta-D-Ribopyranose <=> beta-D-Ribofuranose | beta-D-Ribopyranose ⇌ beta-D-Ribofuranose | inside | 5.4.99.62 | lp_3659 | -
R07145__in: L-Iditol + NAD+ <=> L-Sorbose + NADH + H+ | L-Iditol + NAD+ ⇌ H+ + L-Sorbose + NADH | inside | 1.1.1.14 | lp_3545 | -
R10463__in: L-Threonine + ATP + HCO3- + H+ <=> L-Threonylcarbamoyladenylate + Diphosphate + H2O | L-Threonine + H+ + ATP + HCO3- ⇌ Diphosphate + H2O + L-Threonylcarbamoyladenylate | inside | 2.7.7.87 | lp_2376 | -
R04487__in: Taurodeoxycholate + H2O <=> Deoxycholic acid + Taurine | H2O + Taurodeoxycholate ⇌ Deoxycholic acid + Taurine | inside | 3.5.1.24 | lp_3536 or lp_0067 or lp_3362 | -
R04486__in: Glycodeoxycholate + H2O <=> Deoxycholic acid + Glycine | H2O + Glycodeoxycholate ⇌ Glycine + Deoxycholic acid | inside | 3.5.1.24 | lp_3536 or lp_3362 or lp_0067 | -
R11312__in: 4-Amino-5-hydroxymethyl-2-methylpyrimidine diphosphate + 2-[(2R,5Z)-2-Carboxy-4-methylthiazol-5(2H)-ylidene]ethyl phosphate <=> Diphosphate + Thiamin monophosphate + CO2 | 4-Amino-5-hydroxymethyl-2-methylpyrimidine diphosphate + 2-[(2R,5Z)-2-Carboxy-4-methylthiazol-5(2H)-ylidene]ethyl phosphate ⇌ Diphosphate + Thiamin monophosphate + CO2 | inside | 2.5.1.3 | lp_0115 | -
R03567__in: 6-Methylsalicylate <=> 3-Cresol + CO2 | 6-Methylsalicylate ⇌ 3-Cresol + CO2 | inside | 4.1.1.52 | lp_2961 | -
R06861__in: D-Xylulose 5-phosphate + Thiamin diphosphate <=> alpha,beta-Dihydroxyethyl-TPP + D-Glyceraldehyde 3-phosphate | Thiamin diphosphate + D-Xylulose 5-phosphate ⇌ alpha,beta-Dihydroxyethyl-TPP + D-Glyceraldehyde 3-phosphate | inside | 2.2.1.1, 2.2.1.3 | lp_3538 or lp_3135 or lp_1083 | -
R06863__in: Sedoheptulose 7-phosphate + Thiamin diphosphate <=> alpha,beta-Dihydroxyethyl-TPP + D-Ribose 5-phosphate | Thiamin diphosphate + Sedoheptulose 7-phosphate ⇌ alpha,beta-Dihydroxyethyl-TPP + D-Ribose 5-phosphate | inside | 2.2.1.1 | lp_3135 or lp_3538 or lp_1083 | -
R02984__in: dTDP-glucose <=> dTDP-galactose | dTDP-glucose ⇌ dTDP-galactose | inside | 5.1.3.2 | lp_0709 or lp_1200 or lp_2105 or lp_3481 | -
R12621__in: 5'-Deoxyadenosine + H2O <=> 5-Deoxy-D-ribose + Adenine | H2O + 5'-Deoxyadenosine ⇌ 5-Deoxy-D-ribose + Adenine | inside | 3.2.2.9 | lp_2181 | -
R00094__in: 2 Glutathione + NAD+ <=> Glutathione disulfide + NADH + H+ | NAD+ + 2 Glutathione ⇌ Glutathione disulfide + H+ + NADH | inside | 1.8.1.7 | lp_0369 or lp_1822 or lp_3267 or lp_1253 | -
R07343__in: myo-Inositol phosphate + H2O <=> myo-Inositol + Orthophosphate | H2O + myo-Inositol phosphate ⇌ myo-Inositol + Orthophosphate | inside | 3.1.3.25 | lp_2147 | -
R11325__in: 2 Ubiquinol + Oxygen + 4 H+ <=> 2 Ubiquinone + 2 H2O + 4 H+ | Oxygen + 4 H+ + 2 Ubiquinol ⇌ 2 H2O + 4 H+ + 2 Ubiquinone | inside | 7.1.1.7 | lp_1126 | -
R07641__in: 2 ATP + HCO3- + Ammonia <=> 2 ADP + Orthophosphate + Carbamoyl phosphate | Ammonia + 2 ATP + HCO3- ⇌ Carbamoyl phosphate + 2 ADP + Orthophosphate | inside | 6.3.5.5 | lp_0526 or lp_2701 or lp_2700 or lp_1783 or lp_0527 or lp_1784 | -
R03065__in: Acetyl-CoA + Chloramphenicol <=> CoA + Chloramphenicol 3-acetate | Chloramphenicol + Acetyl-CoA ⇌ Chloramphenicol 3-acetate + CoA | inside | 2.3.1.28 | lp_1787 | -
R02616__in: Acetyl-CoA + beta-D-Galactoside <=> CoA + 6-Acetyl-beta-D-galactoside | beta-D-Galactoside + Acetyl-CoA ⇌ 6-Acetyl-beta-D-galactoside + CoA | inside | 2.3.1.18 | lp_1933 or lp_0393 | -
R10819__in: alpha-L-Rhamnose <=> beta-L-Rhamnose | alpha-L-Rhamnose ⇌ beta-L-Rhamnose | inside | 5.1.3.32 | lp_3594 | -
R11225__in: Dimethylallyl phosphate + Reduced FMN <=> Prenylated FMNH2 + Orthophosphate | Dimethylallyl phosphate + Reduced FMN ⇌ Prenylated FMNH2 + Orthophosphate | inside | 2.5.1.129 | lp_0271 | -
R08924__in: ATP + HCO3- + Butanoyl-CoA + H+ <=> ADP + Orthophosphate + (2S)-Ethylmalonyl-CoA | H+ + ATP + Butanoyl-CoA + HCO3- ⇌ (2S)-Ethylmalonyl-CoA + ADP + Orthophosphate | inside | 6.4.1.3 | lp_0590 | -
R04042__in: CDP-glycerol + (Glycerophosphate)n <=> CMP + (Glycerophosphate)n | (Glycerophosphate)n + CDP-glycerol ⇌ CMP + (Glycerophosphate)n | inside | 2.7.8.12 | lp_0269 | -
R03042__in: Polyphosphate(n) + H2O <=> Polyphosphate(n-1) + Orthophosphate | H2O + Polyphosphate ⇌ Polyphosphate + Orthophosphate | inside | 3.6.1.11 | lp_0446 or lp_0841 | -
R06178__in: Undecaprenyl-diphospho-N-acetylmuramoyl-(N-acetylglucosamine)-L-alanyl-gamma-D-glutamyl-L-lysyl-D-alanyl-D-alanine + [GlcNAc-(1->4)-Mur2Ac(oyl-L-Ala-g-D-Glu-L-Lys-D-Ala-D-Ala)]n-diphosphoundecaprenol <=> di-trans,poly-cis-Undecaprenyl diphosphate + [GlcNAc-(1->4)-Mur2Ac(oyl-L-Ala-g-D-Glu-L-Lys-D-Ala-D-Ala)]n-diphosphoundecaprenol | Undecaprenyl-diphospho-N-acetylmuramoyl-(N-acetylglucosamine)-L-alanyl-gamma-D-glutamyl-L-lysyl-D-alanyl-D-alanine + [GlcNAc-(1->4)-Mur2Ac(oyl-L-Ala-g-D-Glu-L-Lys-D-Ala-D-Ala)]n-diphosphoundecaprenol ⇌ di-trans,poly-cis-Undecaprenyl diphosphate + [GlcNAc-(1->4)-Mur2Ac(oyl-L-Ala-g-D-Glu-L-Lys-D-Ala-D-Ala)]n-diphosphoundecaprenol | inside | 2.4.1.129 | lp_2354 or lp_2137 or lp_2078 | -